A KEGG organism pathway
Organism: Sulfitobacter sp. PM12 (Prokaryotes > Bacteria > Alphaproteobacteria > Sulfitobacter)
Projected from a reference pathway through KEGG orthologs, so not all of it need apply to this organism.
Only part of this genome's gene assignments is listed here.

[Reactions]
- D-Glucose 1-phosphate => dTDP-glucose. dTTP + D-Glucose 1-phosphate <=> Diphosphate + dTDP-glucose (R02328, EC 2.7.7.24). Catalysed by glucose-1-phosphate thymidylyltransferase: rfbA (AADW22_18890).
- dTDP-glucose => dTDP-4-oxo-6-deoxy-D-glucose. dTDP-glucose <=> dTDP-4-oxo-6-deoxy-D-glucose + H2O (R06513, EC 4.2.1.46). Catalysed by dTDP-glucose 4,6-dehydratase: rfbB (AADW22_18900).

Name of this pathway: Acarbose and validamycin biosynthesis - Sulfitobacter sp. PM12
KEGG pathway sulp00525
Class: Metabolism > Biosynthesis of other secondary metabolites
